Cardiolipin Biosynthesis CL(18:1(11Z)/18:3(9Z,12Z,15Z)/18:3(9Z,12Z,15Z)/20:4(5Z,8Z,11Z,14Z)) (SMP0099634, PW100657)

Organism: Drosophila melanogaster
Category: Metabolic

Description:
Cardiolipin (CL) is an important component of the inner mitochondrial membrane where it constitutes about 20% of the total lipid composition. It is essential for the optimal function of numerous enzymes that are involved in mitochondrial energy metabolism (Wikipedia). Cardiolipin biosynthesis occurs mainly in the mitochondria, but there also exists an alternative synthesis route for CDP-diacylglycerol that takes place in the endoplasmic reticulum. This second route may supplement this pathway. All membrane-localized enzymes are coloured dark green in the image. First, dihydroxyacetone phosphate (or glycerone phosphate) from glycolysis is used by the cytosolic enzyme glycerol-3-phosphate dehydrogenase [NAD(+)] to synthesize sn-glycerol 3-phosphate. Second, the mitochondrial outer membrane enzyme glycerol-3-phosphate acyltransferase esterifies an acyl-group to the sn-1 position of sn-glycerol 3-phosphate to form 1-acyl-sn-glycerol 3-phosphate (lysophosphatidic acid or LPA). Third, the enzyme 1-acyl-sn-glycerol-3-phosphate acyltransferase converts LPA into phosphatidic acid (PA or 1,2-diacyl-sn-glycerol 3-phosphate) by esterifying an acyl-group to the sn-2 position of the glycerol backbone. PA is then transferred to the inner mitochondrial membrane to continue cardiolipin synthesis. Fourth, magnesium-dependent phosphatidate cytidylyltransferase catalyzes the conversion of PA into CDP-diacylglycerol. Fifth, CDP-diacylglycerol--glycerol-3-phosphate 3-phosphatidyltransferase synthesizes phosphatidylglycerophosphate (PGP). Sixth, phosphatidylglycerophosphatase and protein-tyrosine phosphatase dephosphorylates PGP to form phosphatidylglycerol (PG). Last, cardiolipin synthase catalyzes the synthesis of cardiolipin by transferring a phosphatidyl group from a second CDP-diacylglycerol to PG. It requires a divalent metal cation cofactor.

Reactions:
1. NADH + Dihydroxyacetone phosphate + Hydrogen Ion => NAD + Glycerol 3-phosphate; catalyst: Glycerol-3-phosphate dehydrogenase [NAD(+)], cytoplasmic (Gpdh)
2. Glycerol 3-phosphate + cis-Vaccenoyl-CoA => Coenzyme A + LPA(18:1(11Z)/0:0); catalyst: BcDNA.GH07066 (mino)
3. alpha-Linolenoyl-CoA + LPA(18:1(11Z)/0:0) => Coenzyme A + PA(18:1(11Z)/18:3(9Z,12Z,15Z)); catalyst: 1-acyl-sn-glycerol-3-phosphate acyltransferase (Agpat1)
4. Transport: PA(18:1(11Z)/18:3(9Z,12Z,15Z)) [Mitochondrial Outer Membrane] => PA(18:1(11Z)/18:3(9Z,12Z,15Z)) [Mitochondrial Inner Membrane]
5. Cytidine triphosphate + PA(18:1(11Z)/18:3(9Z,12Z,15Z)) => CDP-DG(18:1(11Z)/18:3(9Z,12Z,15Z)) + Pyrophosphate; catalyst: Phosphatidate cytidylyltransferase (CdsA-RA); EC 2.7.7.41
6. CDP-DG(18:1(11Z)/18:3(9Z,12Z,15Z)) + Glycerol 3-phosphate => Cytidine monophosphate + PGP(18:1(11Z)/18:3(9Z,12Z,15Z)); catalyst: CDP-diacylglycerol--glycerol-3-phosphate 3-phosphatidyltransferase (PL D); EC 2.7.8.5
7. Water + PGP(18:1(11Z)/18:3(9Z,12Z,15Z)) => PG(18:1(11Z)/18:3(9Z,12Z,15Z)) + Phosphate; catalyst: Phosphatidylglycerophosphatase and protein-tyrosine phosphatase 1 (PTPMT1)
8. CDP-DG(18:3(9Z,12Z,15Z)/20:4(5Z,8Z,11Z,14Z)) + PG(18:1(11Z)/18:3(9Z,12Z,15Z)) => Cytidine monophosphate + CL(18:1(11Z)/18:3(9Z,12Z,15Z)/18:3(9Z,12Z,15Z)/20:4(5Z,8Z,11Z,14Z)); catalyst: Probable cardiolipin synthase (CMP-forming) (CLS)

Linked pathways:
Glycolysis via Dihydroxyacetone phosphate

Proteins:
Phosphatidate cytidylyltransferase (CdsA-RA, B6IDT4); BcDNA.GH07066 (mino, Q9Y137); 1-acyl-sn-glycerol-3-phosphate acyltransferase (Agpat1, Q9VYJ4); Glycerol-3-phosphate dehydrogenase [NAD(+)], cytoplasmic (Gpdh, Q9VML0); CDP-diacylglycerol--glycerol-3-phosphate 3-phosphatidyltransferase (PL D, Q9VE36); Phosphatidylglycerophosphatase and protein-tyrosine phosphatase 1 (PTPMT1, Q9VCI6); Probable cardiolipin synthase (CMP-forming) (CLS, Q9VBN4)

Metabolites:
CDP-DG(18:1(11Z)/18:3(9Z,12Z,15Z)); CDP-DG(18:3(9Z,12Z,15Z)/20:4(5Z,8Z,11Z,14Z)); CL(18:1(11Z)/18:3(9Z,12Z,15Z)/18:3(9Z,12Z,15Z)/20:4(5Z,8Z,11Z,14Z)); Coenzyme A; Cytidine monophosphate; Cytidine triphosphate; Dihydroxyacetone phosphate; Glycerol 3-phosphate; Hydrogen Ion; LPA(18:1(11Z)/0:0); NAD; NADH; PA(18:1(11Z)/18:3(9Z,12Z,15Z)); PG(18:1(11Z)/18:3(9Z,12Z,15Z)); PGP(18:1(11Z)/18:3(9Z,12Z,15Z)); Phosphate; Pyrophosphate; Water; alpha-Linolenoyl-CoA; cis-Vaccenoyl-CoA